Cyanoamino acid metabolism - Stutzerimonas stutzeri A1501
KEGG pathway psa00460
Organism: Stutzerimonas stutzeri A1501 (Prokaryotes > Bacteria > other Gammaproteobacteria > Stutzerimonas)
Genes are placed on KEGG's reference pathway by orthology. The organism may not use every step.
Class: Metabolism > Metabolism of other amino acids

[Reactions]
- L-Asparagine => L-Aspartate. L-Asparagine + H2O <=> L-Aspartate + Ammonia (R00485, EC 3.5.1.1). Catalysed by L-asparaginase: ansA (PST_0193).
- 3-Cyano-L-alanine => gamma-Glutamyl-beta-cyanoalanine. 3-Cyano-L-alanine + L-Glutamate <=> gamma-Glutamyl-beta-cyanoalanine + H2O (R03970, EC 2.3.2.2). Catalysed by gamma-glutamyltranspeptidase / glutathione hydrolase: PST_2869, PST_4004.
- 3-Aminopropiononitrile => gamma-Glutamyl-beta-aminopropiononitrile. 3-Aminopropiononitrile + L-Glutamate <=> gamma-Glutamyl-beta-aminopropiononitrile + H2O (R03971, EC 2.3.2.2). Catalysed by gamma-glutamyltranspeptidase / glutathione hydrolase: PST_2869, PST_4004.
- Dhurrin => (S)-4-Hydroxymandelonitrile. Dhurrin + H2O <=> (S)-4-Hydroxymandelonitrile + beta-D-Glucose (R10035, EC 3.2.1.21). Catalysed by beta-glucosidase: bglX (PST_2726).
- Glycine <=> L-Serine. 5,10-Methylenetetrahydrofolate + Glycine + H2O <=> Tetrahydrofolate + L-Serine (R00945, EC 2.1.2.1). Catalysed by glycine hydroxymethyltransferase: glyA3 (PST_0940).
- Prunasin => Mandelonitrile. Prunasin + H2O <=> Mandelonitrile + D-Glucose (R02558, EC 3.2.1.21). Catalysed by beta-glucosidase: bglX.
- Amygdalin => Prunasin. Prunasin + D-Glucose <=> Amygdalin + H2O (R02985, EC 3.2.1.21). Catalysed by beta-glucosidase: bglX.
- Lotaustralin => (2R)-2-Hydroxy-2-methylbutanenitrile. Lotaustralin + H2O <=> (2R)-2-Hydroxy-2-methylbutanenitrile + beta-D-Glucose (R10039, EC 3.2.1.21). Catalysed by beta-glucosidase: bglX.
- Linamarin => Acetone cyanohydrin. Linamarin + H2O <=> Acetone cyanohydrin + beta-D-Glucose (R10040, EC 3.2.1.21). Catalysed by beta-glucosidase: bglX.
